Arginine and proline metabolism in Streptococcus agalactiae FSL S3 023
Subsystem of AGORA2 Streptococcus agalactiae FSL S3 023, a genome-scale metabolic model of Streptococcus agalactiae FSL S3 023, version 2.01. It holds 18 reactions and 28 genes.

1. 1-Pyrroline-4-hydroxy-2-carboxylate aminohydrolase (decyclizing) (1P4H2CBXLAH), EC 3.5.4.22
   1-Pyrroline-4-hydroxy-2-carboxylate + H2O + H+ ⇌ 2,5-Dioxopentanoate + Ammonium  (cytosol)
   Genes: SAG0036_RS113070

2. 5-deoxyadenosine nuclosidase (5DOAN)
   5-Deoxyadenosine + H2O → 5-deoxyribose + Adenine  (cytosol)

3. Adenosylmethionine Decarboxylase (ADMDC), EC 4.1.1.50
   S-Adenosyl-L-methionine + H+ → S-Adenosylmethioninamine + CO2  (cytosol)

4. L-Arginine:glycine amidinotransferase (ARGAMDTR)
   4-Aminobutanoate + L-arginine ⇌ 4-Guanidinobutanoate + Ornithine  (cytosol)
   Genes: SAG0036_RS117150 or SAG0036_RS115215 or fsa [WP_000873297.1] or SAG0036_RS114850

5. ornithine transaminase (ORNTA), EC 2.6.1.13
   2-Oxoglutarate + Ornithine → L-Glutamate 5-semialdehyde + L-glutamate  (cytosol)

6. glutamate 5-kinase (GLU5K), EC 2.7.2.11
   ATP + L-glutamate → ADP + L-Glutamate 5-phosphate  (cytosol)
   Genes: 1154794.3.739.peg

7. Arginine deiminase (ARGDA), EC 3.5.3.6
   L-arginine + H2O → L-citrulline + Ammonium  (cytosol)
   Genes: (SAG0036_RS119810 or WP_000194844.1) or (SAG0036_RS119810 or WP_000194844.1)

8. Carbamate kinase (CBMKr), EC 2.7.2.2
   ATP + CO2 + Ammonium ⇌ ADP + Carbamoyl phosphate + 2 H+  (cytosol)
   Genes: WP_001074358.1 or arcC [WP_000237847.1] or SAG0036_RS119795 or SAG0036_RS120090

9. N-acetylornithine carbamoyltransferase (ACOCT), EC 2.1.3.9
   N(2)-acetyl-L-ornithine + Carbamoyl phosphate → N-Acetyl-L-citrulline + phosphate  (cytosol)
   Genes: SAG0036_RS116895 or QOR44_RS01290 [WP_001203821.1] or QOR44_RS01285 [WP_000203489.1] or SAG0036_RS115220 or tkt [WP_000141866.1] or WP_000141743.1

10. Creatinine iminohydrolase (CRTNIH)
   creatinine + H2O + H+ ⇌ N-Methylhydantoin + Ammonium  (cytosol)
   Genes: SAG0036_RS113080

11. L-Erythro-4-Hydroxyglutamate:2-Oxoglutarate Aminotransferase (EHGLAT), EC 2.6.1.1
   2-Oxoglutarate + erythro-4-hydroxy-L-glutamate(1-) → 4-hydroxy-2-oxoglutarate(2-) + L-glutamate  (cytosol)
   Genes: QOR44_RS02875 [WP_000221826.1] or SAG0036_RS118595

12. 2-dehydro-3-deoxy-phosphogluconate aldolase (DDPGA), EC 4.1.2.14
   4-hydroxy-2-oxoglutarate(2-) ⇌ glyoxylate + Pyruvate  (cytosol)
   Genes: ((SAG0036_RS112850 or SAG0036_RS119130) and (SAG0036_RS119130 or SAG0036_RS112850)) or (SAG0036_RS119130 or SAG0036_RS112850)

13. gamma-glutamyl-gamma aminobutyric acid dehydrogenase (GGGABADr), EC 1.2.1.-
   gamma-glutamyl-gamma-butyraldehyde + H2O + NADP+ ⇌ gamma-glutamyl-gamma aminobutyric acid + 2 H+ + NADPH  (cytosol)
   Genes: SAG0036_RS111635 or WP_000542448.1

14. Gamma-glutamyl-gamma aminobutyric acid dehydrogenase, NAD (GGGABARr), EC 1.2.1.-
   gamma-glutamyl-gamma-butyraldehyde + H2O + NAD+ ⇌ gamma-glutamyl-gamma aminobutyric acid + 2 H+ + NADH  (cytosol)
   Genes: SAG0036_RS111635 or WP_000542448.1

15. methylthioadenosine nucleosidase (MTAN), EC 3.2.2.16
   5-Methylthioadenosine + H2O → 5-Methylthio-D-ribose + Adenine  (cytosol)
   Genes: SAG0036_RS116185 and SAG0036_RS116185

16. L-ProlineNADP+ 5-oxidoreductase (P5CRyr), EC 1.5.1.2
   NADP+ + L-proline ⇌ 1-Pyrroline-5-carboxylate + 2 H+ + NADPH  (cytosol)
   Genes: SAG0036_RS118045 or WP_001865901.1

17. L-ProlineNAD+ 5-Oxidoreductase (PRO1x), EC 1.5.1.2, 1.5.99.8
   NAD+ + L-proline → 1-Pyrroline-5-carboxylate + 2 H+ + NADH  (cytosol)
   Genes: WP_001865901.1 or SAG0036_RS118045

18. Succinylarginine dihydrolase (SADH), EC 2.6.1.69
   2 H2O + 2 H+ + N2-Succinyl-L-arginine → CO2 + 2 Ammonium + N2-Succinyl-L-ornithine  (cytosol)
   Genes: WP_000194844.1 or SAG0036_RS119810

Genes: SAG0036_RS113070, SAG0036_RS116895, QOR44_RS01290, QOR44_RS01285, SAG0036_RS115220, tkt, WP_000141743.1, SAG0036_RS117150, SAG0036_RS115215, fsa, SAG0036_RS114850, SAG0036_RS119810, WP_000194844.1, WP_001074358.1, arcC, SAG0036_RS119795, SAG0036_RS120090, SAG0036_RS113080, SAG0036_RS112850, SAG0036_RS119130, QOR44_RS02875, SAG0036_RS118595, SAG0036_RS111635, WP_000542448.1, 1154794.3.739.peg, SAG0036_RS116185, SAG0036_RS118045, WP_001865901.1